28091.9 (emmamglass/PATHGENN): Terpenoid backbone biosynthesis
Organism: Neisseria weaveri
11 reactions and 10 genes.
The model file names no subsystems; reactions are grouped by the subsystem or pathway that their identifiers have in BiGG, VMH, KEGG or MetaCyc, so a group may be only a fragment of its pathway.
The model names genes by KEGG entries, such as nwe:SAMEA3174300_0290. These are probably homologs, not this organism's own genes.

- 4--cytidine5-diphospho-2-C-methyl-D-erythritol + ATP <-> 2-phospho-4--cytidine5-diphospho-2-C-methyl-D-erythritol + ADP + H+ in the cytosol. Cdp-Me Kinase (EC 2.7.1.148), encoded by nwe:SAMEA3174300_0290.
- 2-C-methyl-D-erythritol2-4-cyclodiphosphate + CMP -> 2-phospho-4--cytidine5-diphospho-2-C-methyl-D-erythritol in the cytosol. 2-C-methyl-D-erythritol 2,4-cyclodiphosphate synthase (EC 4.6.1.12), encoded by nwe:SAMEA3174300_1164.
- 2-C-methyl-D-erythritol4-phosphate + NADP <-> NADPH + H+ + 1-deoxy-D-xylulose5-phosphate in the cytosol. 1-Deoxy-D-xylulose-5-phosphate isomeroreductase (EC 1.1.1.267), encoded by nwe:SAMEA3174300_1541.
- 2 H+ + 2-C-methyl-D-erythritol2-4-cyclodiphosphate + 2 Reducedferredoxin <-> H2O + 1-Hydroxy-2-methyl-2-butenyl 4-diphosphate + 2 Oxidizedferredoxin in the cytosol. (E)-4-hydroxy-3-methylbut-2-en-1-yl-diphosphate:oxidized ferredoxin (EC 1.17.7.1), encoded by nwe:SAMEA3174300_0368.
- 1-Hydroxy-2-methyl-2-butenyl 4-diphosphate + NADH + H+ -> DMAPP + H2O + NAD in the cytosol. (E)-4-hydroxy-3-methylbut-2-en-1-yl diphosphate reductase (EC 1.17.1.2), encoded by sth:STH1670 or nwe:SAMEA3174300_0311.
- Isopentenyldiphosphate <-> DMAPP in the cytosol. Isopentenylpyrophosphate Isomerase (EC 5.3.3.2), encoded by mut:GVT53_08920.
- Isopentenyldiphosphate + DMAPP -> PPi + H+ + Geranyldiphosphate in the cytosol. (2E,6E)-farnesyl diphosphate synthetase (EC 2.5.1.1), encoded by nwe:SAMEA3174300_1752.
- Geranyldiphosphate + Isopentenyldiphosphate -> PPi + H+ + Farnesyldiphosphate in the cytosol. (2E,6E)-farnesyl diphosphate synthase (EC 2.5.1.10), encoded by nwe:SAMEA3174300_1752.
- Farnesyldiphosphate + 5 Isopentenyldiphosphate -> 5 PPi + 5 H+ + Farnesylfarnesylgeraniol in the cytosol. (2E,6E)-Farnesyl-Diphosphate:Isopentenyl-Diphosphate Farnesyltranstransferase (Adding 5 Isopentenyl Units) (EC 2.5.1.90), encoded by nwe:SAMEA3174300_2003.
- NADPH + H+ + 1-Hydroxy-2-methyl-2-butenyl 4-diphosphate -> Isopentenyldiphosphate + H2O + NADP in the cytosol. (E)-4-hydroxy-3-methylbut-2-en-1-yl diphosphate reductase (EC 1.17.1.2), encoded by sth:STH1670 or nwe:SAMEA3174300_0311.
- trans,trans,cis-Geranylgeranyl diphosphate + 7 Isopentenyldiphosphate -> 7 PPi + 7 H+ + Bactoprenyl diphosphate in the cytosol. Di-Trans,Poly-Cis-Decaprenyl-Diphosphate:Isopentenyl-Diphosphate (EC 2.5.1.31), encoded by nwe:SAMEA3174300_1543.

Genes: nwe:SAMEA3174300_0290, sth:STH1670, nwe:SAMEA3174300_0311, nwe:SAMEA3174300_1164, mut:GVT53_08920, nwe:SAMEA3174300_1541, nwe:SAMEA3174300_2003, nwe:SAMEA3174300_1543, nwe:SAMEA3174300_0368, nwe:SAMEA3174300_1752